Organism: Homo sapiens
Category: Metabolic

## Description
A triglyceride (TG, triacylglycerol, TAG, or triacylglyceride) is an ester derived from glycerol and three fatty acids. Triglycerides are the main constituents of body fat in humans and other animals, as well as vegetable fat. They are also present in the blood to enable the bidirectional transference of adipose fat and blood glucose from the liver, and are a major component of human skin oils. (Wikipedia) De novo biosynthesis of triglycerides is also known as the phosphatidic acid pathway, and it is mainly associated with the liver and adipose tissue. All membrane-localized enzymes are coloured dark green in the image. First, dihydroxyacetone phosphate (or glycerone phosphate) from glycolysis is used by the cytosolic enzyme glycerol-3-phosphate dehydrogenase [NAD(+)] to synthesize sn-glycerol 3-phosphate. Second, the mitochondrial outer membrane enzyme glycerol-3-phosphate acyltransferase esterifies an acyl-group to the sn-1 position of sn-glycerol 3-phosphate to form 1-acyl-sn-glycerol 3-phosphate (lysophosphatidic acid or LPA). The next three steps are localized to the endoplasmic reticulum membrane. The enzyme 1-acyl-sn-glycerol-3-phosphate acyltransferase converts LPA into phosphatidic acid (1,2-diacyl-sn-glycerol 3-phosphate) by esterifying an acyl-group to the sn-2 position of the glycerol backbone. Next, magnesium-dependent phosphatidate phosphatase catalyzes the conversion of phosphatidic acid into diacylglycerol. Last, the enzyme diacylglycerol O-acyltransferase synthesizes triacylglycerol from diacylglycerol and a fatty acyl-CoA.

## Reactions
1. NADH + Dihydroxyacetone phosphate + Hydrogen Ion => NAD + Glycerol 3-phosphate; catalyst: Glycerol-3-phosphate dehydrogenase [NAD(+)], cytoplasmic (GPD1)
2. Octanoyl-CoA + Glycerol 3-phosphate => Coenzyme A + LPA(8:0/0:0); catalyst: Glycerol-3-phosphate acyltransferase 1, mitochondrial (GPAM)
3. LPA(8:0/0:0) + Lauroyl-CoA => Coenzyme A + PA(8:0/12:0); catalyst: 1-acyl-sn-glycerol-3-phosphate acyltransferase alpha (AGPAT1)
4. PA(8:0/12:0) + Water => DG(8:0/12:0/0:0) + Phosphate; catalyst: Phosphatidate phosphatase LPIN1 (LPIN1)
5. Isoheptadecanoyl-CoA + DG(8:0/12:0/0:0) => Coenzyme A + TG(8:0/12:0/i-17:0); catalyst: Diacylglycerol O-acyltransferase 1 (DGAT1)

## Linked pathways
Glycolysis via Dihydroxyacetone phosphate

## Proteins
Glycerol-3-phosphate acyltransferase 1, mitochondrial (GPAM, Q9HCL2); Glycerol-3-phosphate dehydrogenase [NAD(+)], cytoplasmic (GPD1, P21695); 1-acyl-sn-glycerol-3-phosphate acyltransferase alpha (AGPAT1, Q99943); Diacylglycerol O-acyltransferase 1 (DGAT1, O75907); Phosphatidate phosphatase LPIN1 (LPIN1, Q14693)

## Metabolites
Coenzyme A; DG(8:0/12:0/0:0); Dihydroxyacetone phosphate; Glycerol 3-phosphate; Hydrogen Ion; Isoheptadecanoyl-CoA; LPA(8:0/0:0); Lauroyl-CoA; NAD; NADH; Octanoyl-CoA; PA(8:0/12:0); Phosphate; TG(8:0/12:0/i-17:0); Water

## References
PMID 18238778, PMID 21873652, PMID 16214399, PMID 8944226, PMID 24549054, PMID 7772607, PMID 14702039, PMID 17974005

Pathway: De Novo Triacylglycerol Biosynthesis TG(8:0/12:0/i-17:0) (SMP0037178, PW038081)